1590.4735 (emmamglass/ProbioticsAndWomensHealth), a genome-scale metabolic model of Lactiplantibacillus plantarum: subsystems with one or two reactions
The model file names no subsystems; reactions are grouped by the subsystem or pathway that their identifiers have in BiGG, VMH, KEGG or MetaCyc, so a group may be only a fragment of its pathway.
The model names genes by KEGG entries, such as pih:UB51_09680. These are probably homologs, not this organism's own genes.

Ascorbate and aldarate metabolism
- L-Ascorbate + Protein N-pros-phosphohistidine <-> L-Ascorbate 6-phosphate + Protein histidine in the cytosol. rxn07486 (EC 2.7.1.69), encoded by pih:UB51_09680 or lps:LPST_C2891 or lpl:lp_3542 or and:GRQ40_09200 or lps:LPST_C2890 or stb:SGPB_1907.
- Glucurone + 2 H2O + NAD <-> D-Glucarate + NADH + 3 H+ in the cytosol. D-Glucuronolactone:NAD+ oxidoreductase (EC 1.2.1.3), encoded by bxe:Bxe_A0172.

glycerol degradation V
- Phosphoenolpyruvate + Glycerone -> Glycerone-phosphate + Pyruvate in the cytosol. Phosphoenolpyruvate:glycerone phosphotransferase (EC 2.7.1.121), encoded by oan:Oant_4071 or lne:FZC33_06400 or ssg:Selsp_0010 or lpl:lp_0168 or lpl:lp_0169 or lpl:lp_0170 or kphy:AOZ06_46185.

Synthesis and degradation of ketone bodies
- Acetoacetyl-CoA + H2O + Acetyl-CoA -> HMG-CoA + CoA + H+ in the cytosol. Hydroxymethylglutaryl Coa Synthase, Mitochondrial (EC 2.3.3.10, 4.1.3.5), encoded by lps:LPST_C1654.
- Acetoacetate + H+ -> Acetone + CO2 in the cytosol. Acetoacetate Carboxy-Lyase (Acetone-Forming) (EC 4.1.1.4), encoded by lpj:JDM1_0071.

Steroid hormone biosynthesis
- Estrone 3-sulfate + H2O -> Estrone + Sulfate + H+ in the cytosol. Estrone 3-sulfate sulfohydrolase (EC 3.1.6.1, 3.1.6.2), encoded by vir:X953_15095.

lactose degradation II
- 3-Ketolactose + H2O <-> beta-D-Glucose + 3-Keto-beta-D-galactose in the cytosol. 3-Ketolactose Hydrolase (EC 3.2.1.23), encoded by lpl:lp_3484 or lrs:PX52LOC_03356 or lps:LPST_C2853.

Carbon fixation pathways in prokaryotes
- NAD + Succinate <-> NADH + H+ + Fumarate in the cytosol. Nadh-Dependent Fumarate Reductase (EC 1.3.1.6), encoded by hth:HTH_1512.
- NADP + Propionyl-CoA <-> Acrylyl-CoA + NADPH + H+ in the cytosol. Propanoyl-Coa:Nadp+ 2-Oxidoreductase, Nucleus (EC 1.3.1.-, 1.3.1.84), encoded by aper:A0U91_09345 or niy:FQ775_13560.

ribose phosphorylation
- Ribose <-> beta-D-Ribofuranose in the cytosol. D-Ribose Pyranase (EC 5.-.-.-, 5.4.99.-, 5.4.99.62), encoded by lpl:lp_3659.

Lipoic acid metabolism
- (R)-Lipoic acid + ATP -> PPi + Lipoyl-AMP in the cytosol. ATP:lipoate adenylyltransferase (EC 2.7.7.63), encoded by pbor:BSF38_04413 or lps:LPST_C2244 or lpl:lp_2643.
- Lipoyl-AMP + Apoprotein <-> Protein N6-(lipoyl)lysine + AMP + 2 H+ in the cytosol. rxn07585 (EC 2.7.7.63), encoded by pbor:BSF38_04413 or lps:LPST_C2244 or lpl:lp_2643.

Metabolism of xenobiotics by cytochrome P450
- Chloral hydrate + NADH + H+ <-> Trichloroethanol + H2O + NAD in the cytosol. Trichloroethanol:NAD+ oxidoreductase (EC 1.1.1.1), encoded by lpl:lp_2873 or reh:H16_B1699 or lps:LPST_C0068 or bcz:BCE33L3221 or lps:LPST_C1323 or wei:EQG49_11970 or lros:LROSL1_0248 or btro:FJR70_10400 or lpj:JDM1_0090.
- 1,2-Dihydronaphthalene-1,2-diol + NADP -> 1,2-Naphthalenediol + NADPH + H+ in the cytosol. 1,2-Dihydronaphthalene-1,2-diol dehydrogenase (EC 1.3.1.20), encoded by ppy:PPE_00921.

Naphthalene degradation
- (2-Naphthyl)methanol + NAD <-> 2-Naphthaldehyde + NADH + H+ in the cytosol. Alcohol:Nad+ Oxidoreductase (EC 1.1.1.1), encoded by lpl:lp_2873 or lps:LPST_C2992 or lpj:JDM1_0292 or reh:H16_B1699 or lps:LPST_C0068 or bcz:BCE33L3221 or lps:LPST_C1323 or wei:EQG49_11970 or lros:LROSL1_0248 or btro:FJR70_10400 or lpj:JDM1_0090.
- 1-Naphthalenemethanol + NAD <-> 1-Naphthaldehyde + NADH + H+ in the cytosol. 1-Hydroxymethylnaphthalene:Nad+ Oxidoreductase (EC 1.1.1.1), encoded by lpl:lp_2873 or lps:LPST_C2992 or lpj:JDM1_0292 or reh:H16_B1699 or lps:LPST_C0068 or bcz:BCE33L3221 or lps:LPST_C1323 or wei:EQG49_11970 or lros:LROSL1_0248 or btro:FJR70_10400 or lpj:JDM1_0090.

trehalose degradation I (low osmolarity)
- H2O + Trehalose 6-phosphate <-> beta-D-Glucose + beta-D-Glucose 6-phosphate in the cytosol. R06113 (EC 3.2.1.122, 3.2.1.93), encoded by lps:LPST_C0216.

citrate lyase activation
- ATP + Dephospho-CoA <-> 2'-(5''-triphosphoribosyl)-3'-dephospho-CoA + Adenine in the cytosol. Atp:3'-Dephospho-Coa 5-Triphosphoribosyltransferase (EC 2.4.2.52, 2.7.8.25), encoded by lps:LPST_C0877 or lru:HMPREF0538_20647.

Styrene degradation
- Acrylamide + H2O -> Acrylate + NH3 in the cytosol. Acrylamidase (EC 3.5.1.4), encoded by lagg:B0E33_10030 or vei:Veis_0353.
- 3-Vinylcatechol + O2 -> 2-Hydroxy-6-oxoocta-2,4,7-trienoate + H+ in the cytosol. rxn03704 (EC 1.13.11.2), encoded by talb:FTW19_15505.

Biosynthesis of unsaturated fatty acids
- 3-Oxostearoyl-CoA + NADPH + H+ <-> 3-Hydroxystearoyl-CoA + NADP in the cytosol. rxn07573 (EC 1.1.1.-), encoded by lps:LPST_C0127 or lpl:lp_2764 or lpr:LBP_cg1283 or mmc:Mmcs_1542 or ddr:Deide_05550.

pyruvate fermentation to acetate and lactate I
- NAD + CoA + Pyruvate <-> NADH + CO2 + Acetyl-CoA in the cytosol. Pyruvate Dehydrogenase (EC 1.2.1.-, 1.2.1.M10, 1.2.4.1), encoded by lpl:lp_2151 or lps:LPST_C1778 or lpj:JDM1_1803 or lpl:lp_2153.

superpathway of cytosolic glycolysis (plants), pyruvate dehydrogenase and TCA cycle
- NAD + CoA + 2-Oxoglutarate <-> NADH + CO2 + Succinyl-CoA in the cytosol. 2-Oxoglutarate dehydrogenase complex (EC 1.2.1.M9, 1.2.4.2, 1.8.1.4), encoded by lpl:lp_2151.

superpathway of seleno-compound metabolism
- Selenide + O-Acetyl-L-serine <-> Selenocysteine + Acetate in the cytosol. O3-Acetyl-L-serine acetate-lyase (adding hydrogen sulfide) (EC 2.5.1.47), encoded by lpl:lp_0256 or pfla:Pflav_073950.

Butirosin and neomycin biosynthesis
- FMNH2 + NAD <-> NADH + FMN + H+ in the cytosol. FMNH2:NAD+ oxidoreductase (EC 1.5.1.-, 1.5.1.29, 1.5.1.39), encoded by lpw:LpgJCM5343_16810 or law:LACWKB8_0277 or lje:BUE77_07795.
- NADPH + FMN + H+ <-> NADP + FMNH2 in the cytosol. FMN reductase (EC 1.5.1.-, 1.5.1.29, 1.5.1.38), encoded by kzo:NCTC404_00567 or hah:Halar_2783 or lps:LPST_C0651.

Glycosphingolipid biosynthesis - ganglio series
- GM2 + H2O <-> GM3 + N-Acetyl-beta-D-galactosamine in the cytosol. N-Acetyl-D-galactosaminyl-(N-acetylneuraminyl)-D-galactosyl-D- glucosylceramide N-acetylhexosaminohydrolase (EC 3.2.1.52), encoded by lps:LPST_C2976.

Aminoacyl-tRNA biosynthesis
- Glu-tRNA(Gln) + H2O + ATP + L-Glutamine <-> Gln-tRNA(Gln) + ADP + Phosphate + L-Glutamate + H+ in the cytosol. Glu-Trna(Gln):L-Glutamine Amido-Ligase(Adp-Forming) (EC 6.3.5.7), encoded by ton:TON_0402 or lps:LPST_C0921 or lpl:lp_1149 or lpl:lp_1147.
- Asn-tRNA(Asn) + ADP + Phosphate + L-Glutamate + 2 H+ <-> Asp-tRNA(Asn) + H2O + ATP + L-Glutamine in the cytosol. Asp-tRNA(Asn):L-glutamine amido-ligase (ADP-forming) (EC 6.3.5.6), encoded by lps:LPST_C0921 or lpl:lp_1149 or lpl:lp_1147.

N-Glycan biosynthesis
- GDP-mannose + Dolichyl phosphate + H+ <-> Dolichyl phosphate D-mannose + GDP in the cytosol. GDPmannose:dolichyl-phosphate O-beta-D-mannosyltransferase (EC 2.4.1.83), encoded by glo:Glov_1925 or mag:amb1082.

Biosynthesis of type II polyketide products
- Plicamycin -> 4'-keto-mithramycin + 2 H+ in the cytosol. R09354, encoded by ag:CAK50787.

Caprolactam degradation
- Cyclohexanone + NADH + H+ <-> Hexalin + NAD in the cytosol. cyclohexanol:NAD+ oxidoreductase (EC 1.1.1.245, 1.1.1.90), encoded by ag:BAC80215.
- 2-Oxepanone + H2O -> 6-Hydroxyhexanoate + H+ in the cytosol. epsilon-Caprolactone lactonohydrolase (EC 3.1.1.-, 3.1.1.17), encoded by lmoi:VV02_16325 or brk:CWS35_14895.

Polyketide sugar unit biosynthesis
- dTDP-3-amino-3,4,6-trideoxy-alpha-D-glucose + 2 S-Adenosyl-L-methionine -> dTDP-alpha-D-desosamine + 2 S-Adenosyl-homocysteine + 2 H+ in the cytosol. S-Adenosyl-L-Methionine:Dtdp-3-Amino-3,4,6-Trideoxy-Alpha-D-Glucopyranose 3-N,N-Dimethyltransferase (EC 2.1.1.234), encoded by ag:AAG13912.

Clavulanic acid biosynthesis
- Clavulanate-9-aldehyde + NADPH + H+ <-> Clavulanate + NADP in the cytosol. clavulanate:NADP+ oxidoreductase, encoded by svi:Svir_33490 or sclf:BB341_07840.

Lysine degradation
- 5-Oxopentanoate + H2O + NAD <-> Glutarate + NADH + 2 H+ in the cytosol. glutarate-semialdehyde:NAD+ oxidoreductase (EC 1.2.1.20), encoded by lpl:lp_3092.

molybdenum cofactor biosynthesis
- Molybdate + 5'-O-{[({[(5aR,8R,9aR)-2-amino-4-oxo-6-sulfanyl-7-sulfido-3,5,5a,8,9a,10-hexahydro-4H-pyrano[3,2-g]pteridin-8-yl]methoxy}phosphinato)oxy]phosphinato}adenosine + H+ <-> Mo-molybdopterin + H2O + AMP in the cytosol. Adenylyl-Molybdopterin:Molybdate Molybdate Transferase (Amp-Forming) (EC 2.10.1.1), encoded by iva:Isova_2221 or aai:AARI_04680.

Penicillin and cephalosporin biosynthesis
- Cephalosporin C + H2O <-> Deacetylcephalosporin C + Acetate + H+ in the cytosol. Cephalosporin-C acetylhdrolase (EC 3.1.1.41), encoded by far:ABE41_017465.

enterobacterial common antigen biosynthesis
- UDP-N-acetylglucosamine + Undecaprenylphosphate <-> Undecaprenyl diphospho N-acetyl-glucosamine + UMP in the cytosol. Udp-N-Acetyl-D-Glucosamine:Undecaprenyl-Phosphate N-Acetyl-D-Glucosamine Phosphotransferase (EC 2.7.8.33), encoded by lpl:lp_0730.

cyanate degradation
- H+ + H2CO3 <-> H2O + CO2 in the cytosol. Carbonic acid hydro-lyase (EC 4.2.1.1), encoded by mmae:MMARE11_08640 or lpl:lp_2736.

Biosynthesis of ansamycins
- Aminofructose 6-phosphate + ribose-5-phosphate <-> Iminoerythrose 4-phosphate + Sedoheptulose7-phosphate in the cytosol. 1-deoxy-1-imino-D-erythrose 4-phosphate synthase (EC 2.2.1.1), encoded by lps:LPST_C2888 or lps:LPST_C0868 or apv:Apar_0129.

fatty acid beta-oxidation II (peroxisome)
- Hexanoyl-CoA + O2 -> (2E)-Hexenoyl-CoA + H2O2 in the cytosol. Acyl-Coa Oxidase (EC 1.3.3.6), encoded by fnu:FN1424.

bile acid 7alpha-dehydroxylation
- 7alpha,12alpha-Dihydroxy-3-oxochol-4-enoate -> 12alpha-Hydroxy-3-oxochola-4,6-dienoate + H2O in the cytosol. 7alpha,12alpha-dihydroxy-3-oxochol-4-enoate hydro-lyase (EC 4.2.1.106), encoded by ag:AAC45413.

Fluorobenzoate degradation
- 5-Fluoromuconolactone + H2O <-> F- + 2 H+ + Maleylacetate in the cytosol. 5-fluoromuconolactone lactonohydrolase (EC 3.1.1.45), encoded by llu:AKJ09_01258.
- 4-Fluoromuconolactone + H2O <-> 2 H+ + F- + Maleylacetate in the cytosol. 4-fluoromuconolactone lactonohydrolase (EC 3.1.1.45), encoded by llu:AKJ09_01258.

Cyanoamino acid metabolism
- H2O + (R)-Prunasin <-> Mandelonitrile + ALPHA-D-GLUCOSE in the cytosol. (R)-Prunasin beta-D-glucohydrolase (EC 3.2.1.118), encoded by noa:BKM31_32915 or now:GBF35_11770.
- (R)-Prunasin + ALPHA-D-GLUCOSE <-> (R)-Amygdalin + H2O in the cytosol. amygdalin beta-glucosidase (EC 3.2.1.117), encoded by noa:BKM31_32915 or now:GBF35_11770.

unsaturated, even numbered fatty acid beta-oxidation
- 3-Hydroxybutanoyl-CoA <-> H2O + Crotonyl-CoA in the cytosol. Atech2 (EC 4.2.1.119, 4.2.1.17, 4.2.1.55), encoded by dex:HWD60_13890.

Arachidonic acid metabolism
- 15(S)-HPETE + 2 GSH -> 15(S)-HETE + H2O + Oxidized glutathione in the cytosol. Glutathione: 15-HPETE oxidoreductase (EC 1.11.1.9), encoded by lpl:lp_0220.
- 5(S)-HPETE + 2 GSH -> 5-HETE + H2O + Oxidized glutathione in the cytosol. Glutathione: 5-HPETE oxidoreductase (EC 1.11.1.9), encoded by lpl:lp_0220.

iron reduction and absorption
- 2 Fe2+ [extracellular] <-> 2 Fe2+ [cytosol]. RXN-9458.ce, no gene assigned.

4-aminophenol degradation
- p-Aminophenol + H2O + H+ <-> NH3 + Quinol in the cytosol. benzene-1,4-diol synthase (EC 3.5.4.-), no gene assigned.

Bisphenol degradation
- H2O + 4-Hydroxyphenylacetate <-> Acetate + Quinol in the cytosol. aryl-ester hydrolase (EC 3.1.1.-, 3.1.1.2), no gene assigned.

L-lysine biosynthesis I
- Pyruvate + L-Aspartate4-semialdehyde -> Dihydrodipicolinate + 2 H2O + H+ in the cytosol. L-Aspartate-4-Semialdehyde Hydro-Lyase (Adding Pyruvate And Cyclizing) (EC 4.2.1.52), no gene assigned.

pyoverdine I biosynthesis
- 2 N5-formyl-N5-hydroxy-L-ornithine + L-2,4-Diaminobutyrate + L-Glutamate + L-Lysine + L-Arginine + 2 L-Serine + L-Tyrosine + 2 L-Threonine <-> ferribactin + 12 H2O in the cytosol. RXN-11126, no gene assigned.
- 11 ATP + L-Glutamate + L-Lysine + L-Arginine + 2 L-Serine + L-Tyrosine + 2 L-Threonine + L-2,4-Diaminobutyrate + 2 N5-formyl-N5-hydroxy-L-ornithine <-> H2O + 11 PPi + 11 AMP + 22 H+ + ferribactin in the cytosol. rxn42091_c, no gene assigned.

rubber biosynthesis
- Isopentenyldiphosphate + Farnesyldiphosphate -> trans,trans,cis-Geranylgeranyl diphosphate + PPi + H+ in the cytosol. Farnesyl Diphosphate:Isopentenyl Diphosphate Farnesyl Cistransferase (EC 2.5.1.-), no gene assigned.

archaetidylserine and archaetidylethanolamine biosynthesis
- 16 Oxidized-ferredoxins + (2S)-2,3-bis{[(3R,7R,11R)-3,7,11,15-tetramethylhexadecyl]oxy}propyl phosphate <-> 2,3-Bis-O-(geranylgeranyl)glycerol 1-phosphate + 16 Reduced-ferredoxins + 16 H+ in the cytosol. rxn45744_c, no gene assigned.
- 8 NAD(P)+ + (2S)-2,3-bis{[(3R,7R,11R)-3,7,11,15-tetramethylhexadecyl]oxy}propyl phosphate <-> 8 H+ + 2,3-Bis-O-(geranylgeranyl)glycerol 1-phosphate + 8 NADH-P-OR-NOP in the cytosol. rxn46348_c (EC 1.3.1.101), no gene assigned.

assimilatory sulfate reduction II
- 3 H2O + H2S + 6 Oxidized-ferredoxins <-> 6 H+ + Sulfite + 6 Reduced-ferredoxins in the cytosol. SULFITE-REDUCTASE-FERREDOXIN-RXN (EC 1.8.7.1), no gene assigned.

nitrate reduction I (denitrification)
- Nitrate [extracellular] + Nitrite [extracellular] <-> Nitrate [cytosol] + Nitrite [cytosol]. Trans-Rxn0-239.Cp, no gene assigned.

poly(ribitol phosphate) wall teichoic acid biosynthesis I (B. subtilis)
- Undecaprenyl diphospho N-acetyl-glucosamine + UDP-N-acetyl-D-mannosamine <-> N-Acetyl-beta-D-mannosaminyl-1,4-N-acetyl-D- glucosaminyldiphosphoundecaprenol + UDP in the cytosol. Udp-N-Acetyl-D-Mannosamine:N-Acetyl-Beta-D-Glucosaminyldiphosphoundecaprenol Beta-1,4-N-Acetylmannosaminyltransferase (EC 2.4.1.187), no gene assigned.

L-methionine biosynthesis IV (archaea)
- 3 H+ + H2S + L-Aspartate4-semialdehyde + 2 Reduced-ferredoxins <-> H2O + Homocysteine + 2 Oxidized-ferredoxins in the cytosol. rxn41427_c (EC 2.8.1.m), no gene assigned.

indole-3-acetate degradation
- O2 + 3 H+ + Anthranilate + NADH-P-OR-NOP <-> CO2 + NH3 + Catechol + NAD(P)+ in the cytosol. Anthranilate Hydroxylase (EC 1.14.12.1), no gene assigned.

nitrogen fixation I (ferredoxin)
- 16 H2O + 16 ATP + N2 + 8 Reduced-ferredoxins <-> 16 ADP + 16 Phosphate + 2 NH3 + 6 H+ + H2 + 8 Oxidized-ferredoxins in the cytosol. NITROGENASE-RXN (EC 1.18.6.1), no gene assigned.

nitrite-dependent anaerobic methane oxidation
- 2 NO <-> O2 + N2 in the cytosol. R09996, no gene assigned.

hydrogen production I
- NAD + 2 H2 + 2 Oxidized-ferredoxins <-> NADH + 3 H+ + 2 Reduced-ferredoxins in the cytosol. bifurcating [FeFe] hydrogenase (EC 1.12.1.4), no gene assigned.